PWY-8443 in Isoalcanivorax pacificus
Subsystem of Alcanivorax-pacificus (paromita98/RECONSTRUCTION-OF-GENOME-SCALE-METABOLIC-MODEL), a genome-scale metabolic model of Isoalcanivorax pacificus. It holds 3 reactions and 2 genes.

- L-Serine → NH3 + Pyruvate in the cytosol. L-serine ammonia-lyase (EC 4.3.1.19, 4.2.1.16), no gene assigned.
- L-Alanine ⇌ D-Alanine in the cytosol. alanine racemase (EC 5.1.1.10, 5.1.1.1), encoded by NZ_CP004387_1_3515950_3514946.
- L-Threonine → NH3 + 2-Oxobutyrate in the cytosol. L-threonine ammonia-lyase (2-oxobutanoate-forming) (EC 4.3.1.19, 4.2.1.16), encoded by NZ_CP004387_1_192970_194520.

Genes: NZ_CP004387_1_3515950_3514946, NZ_CP004387_1_192970_194520